AGORA2 Escherichia coli MS 146 1: Fatty acid biosynthesis
Organism: Escherichia coli MS 146 1
3 reactions and 2 genes.

1. 3-Hydroxy-OPC4-CoA :NAD+ Oxidoreductase
   3-Hydroxy-OPC4-CoA + NAD+ <-> 3-Oxo-OPC4-CoA + H+ + NADH  (cytosol)
   Genes: HMPREF9543_RS04220 or HMPREF9543_RS10220

2. 3-Hydroxy-OPC6-CoA:NAD+ Oxidoreductase
   3-Hydroxy-OPC6-CoA + NAD+ <-> 3-Oxo-OPC6-CoA + H+ + NADH  (cytosol)
   Genes: HMPREF9543_RS10220 or HMPREF9543_RS04220

3. 3-Hydroxy-OPC8-CoA:NAD+ Oxidoreductase
   3-Hydroxy-OPC8-CoA + NAD+ <-> 3-Oxo-OPC8-CoA + H+ + NADH  (cytosol)
   Genes: HMPREF9543_RS10220 or HMPREF9543_RS04220